Andres (Talon-Jost/SynCom): UDP-N-acetyl-D-glucosamine biosynthesis I
Organism: an organism or community that the file does not name
9 reactions and 4 genes.

- D-glucose-6-phosphate ⇌ D-fructose-6-phosphate in the cytosol. D-glucose-6-phosphate aldose-ketose-isomerase (EC 5.3.1.9), encoded by gnl_DSMZ_unitig_0_quiver_consensus_6033052_6034668.
- L-Glutamine + D-fructose-6-phosphate ⇌ L-Glutamate + D-Glucosamine phosphate in the cytosol. L-glutamine:D-fructose-6-phosphate isomerase (deaminating) (EC 2.6.1.16, 5.3.1.19), encoded by gnl_DSMZ_unitig_0_quiver_consensus_7073617_7071788.
- L-Glutamine + 6-O-phosphonato-beta-D-fructofuranose ⇌ L-Glutamate + D-Glucosamine phosphate in the cytosol. L-glutamine:D-fructose-6-phosphate isomerase (deaminating) (EC 2.6.1.16, 5.3.1.19), encoded by gnl_DSMZ_unitig_0_quiver_consensus_7073617_7071788.
- D-Glucosamine1-phosphate ⇌ D-Glucosamine phosphate in the cytosol. D-Glucosamine 1-phosphate 1,6-phosphomutase (EC 5.4.2.10), encoded by gnl_DSMZ_unitig_0_quiver_consensus_937255_938589.
- beta-D-Glucose 6-phosphate ⇌ D-fructose-6-phosphate in the cytosol. beta-D-Glucose 6-phosphate ketol-isomerase (EC 5.3.1.9), encoded by gnl_DSMZ_unitig_0_quiver_consensus_6033052_6034668.
- D-glucose-6-phosphate ⇌ beta-D-Glucose 6-phosphate in the cytosol. alpha-D-Glucose 6-phosphate ketol-isomerase (EC 5.3.1.9), encoded by gnl_DSMZ_unitig_0_quiver_consensus_6033052_6034668.
- Acetyl-CoA + D-Glucosamine1-phosphate → H+ + CoA + N-Acetyl-D-glucosamine1-phosphate in the cytosol. Acetyl-CoA:D-glucosamine-1-phosphate N-acetyltransferase (EC 2.3.1.157), encoded by gnl_DSMZ_unitig_0_quiver_consensus_7075915_7074554.
- UTP + N-Acetyl-D-glucosamine1-phosphate ⇌ PPi + UDP-N-acetylglucosamine in the cytosol. UTP:N-acetyl-alpha-D-glucosamine-1-phosphate uridylyltransferase (EC 2.7.7.23), encoded by gnl_DSMZ_unitig_0_quiver_consensus_7075915_7074554.
- 6-O-phosphonato-alpha-D-glucopyranose ⇌ 6-O-phosphonato-beta-D-fructofuranose in the cytosol. alpha-D-Glucose 6-phosphate ketol-isomerase (EC 5.3.1.9), encoded by gnl_DSMZ_unitig_0_quiver_consensus_6033052_6034668.

Genes: gnl_DSMZ_unitig_0_quiver_consensus_7075915_7074554, gnl_DSMZ_unitig_0_quiver_consensus_7073617_7071788, gnl_DSMZ_unitig_0_quiver_consensus_6033052_6034668, gnl_DSMZ_unitig_0_quiver_consensus_937255_938589